One subsystem of The Consensus Genome-Scale Metabolic Model of Yeast (hongzhonglu/digital_cell_course), a genome-scale metabolic model of Saccharomyces cerevisiae S288C: 26 reactions and 2 genes.

1. 1D-myo-inositol 1-phosphate transport
   1D-myo-inositol 1-phosphate [endoplasmic reticulum] ⇌ 1D-myo-inositol 1-phosphate [cytoplasm]
   MetaNetX MNXR101573

2. ADP transport
   ADP [cytoplasm] ⇌ ADP [endoplasmic reticulum]
   MetaNetX MNXR95484

3. ATP transport
   ATP [cytoplasm] ⇌ ATP [endoplasmic reticulum]
   MetaNetX MNXR96140

4. CO2 transport
   CO2 [cytoplasm] ⇌ CO2 [endoplasmic reticulum]
   MetaNetX MNXR96810

5. coenzyme A transport
   CoA [cytoplasm] ⇌ CoA [endoplasmic reticulum]
   MetaNetX MNXR96815

6. dolichol phosphate transport
   dolichyl phosphate [cytoplasm] ⇌ dolichyl phosphate [endoplasmic reticulum]

7. ergosta-5,6,22,24,(28)-tetraen-3beta-ol transport
   ergosta-5,7,22,24(28)-tetraen-3beta-ol [cytoplasm] ⇌ ergosta-5,7,22,24(28)-tetraen-3beta-ol [endoplasmic reticulum]
   MetaNetX MNXR97951

8. ergosterol transport
   ergosterol [endoplasmic reticulum] ⇌ ergosterol [cytoplasm]
   MetaNetX MNXR97950

9. H+ diffusion
   H+ [cytoplasm] ⇌ H+ [endoplasmic reticulum]
   MetaNetX MNXR100765

10. hexacosanoyl-CoA transport
   hexacosanoyl-CoA [cytoplasm] ⇌ hexacosanoyl-CoA [endoplasmic reticulum]
   MetaNetX MNXR124347

11. mannan transport
   mannan [cytoplasm] ⇌ mannan [endoplasmic reticulum]
   MetaNetX MNXR101396

12. NADP(+) transport
   NADP(+) [cytoplasm] ⇌ NADP(+) [endoplasmic reticulum]
   MetaNetX MNXR101896

13. NADPH transport
   NADPH [cytoplasm] ⇌ NADPH [endoplasmic reticulum]
   MetaNetX MNXR101894

14. O2 transport
   oxygen [cytoplasm] ⇌ oxygen [endoplasmic reticulum]
   MetaNetX MNXR102090

15. palmitoyl-CoA transport
   palmitoyl-CoA [cytoplasm] ⇌ palmitoyl-CoA [endoplasmic reticulum]
   MetaNetX MNXR103046

16. squalene transport
   squalene [cytoplasm] ⇌ squalene [endoplasmic reticulum]
   MetaNetX MNXR104530

17. squalene-2,3-epoxide transport
   (S)-2,3-epoxysqualene [endoplasmic reticulum] ⇌ (S)-2,3-epoxysqualene [cytoplasm]
   MetaNetX MNXR104505

18. tetracosanoyl-CoA transport
   tetracosanoyl-CoA [cytoplasm] ⇌ tetracosanoyl-CoA [endoplasmic reticulum]
   MetaNetX MNXR137463

19. water diffusion
   H2O [cytoplasm] ⇌ H2O [endoplasmic reticulum]
   Genes: AQY2 or AQY1
   MetaNetX MNXR98641

20. long-chain base transport
   long-chain base backbone [endoplasmic reticulum] → long-chain base backbone [cytoplasm]
   Note: pseudo-reaction part of the SLIMEr formalism (PR #112); units in mg/gDWh

21. long-chain base phosphate transport
   long-chain base phosphate backbone [endoplasmic reticulum] → long-chain base phosphate backbone [cytoplasm]
   Note: pseudo-reaction part of the SLIMEr formalism (PR #112); units in mg/gDWh

22. acetate transport
   acetate [cytoplasm] ⇌ acetate [endoplasmic reticulum]
   MetaNetX MNXR95431
   Note: added after Gapfilling (PR #185); rhea:27814; unknown transporter

23. O-phosphoethanolamine transport
   H+ [cytoplasm] + O-phosphoethanolamine [cytoplasm] ⇌ H+ [endoplasmic reticulum] + O-phosphoethanolamine [endoplasmic reticulum]
   MetaNetX MNXR135002
   Note: added after Gapfilling (PR #185); seed:rxn05716; unknown transporter

24. UMP transport
   UMP [cytoplasm] ⇌ UMP [endoplasmic reticulum]
   MetaNetX MNXR105127
   Note: added after Gapfilling (PR #185); rhea:27926; unknown transporter

25. glutathione transport
   glutathione [cytoplasm] ⇌ glutathione [endoplasmic reticulum]
   MetaNetX MNXR100449
   Note: added after Gapfilling (PR #185); seed:rxn08677; unknown transporter

26. UDP-D-glucose transport
   UDP-D-glucose [cytoplasm] ⇌ UDP-D-glucose [endoplasmic reticulum]
   MetaNetX MNXR105071
   Note: added after Gapfilling (PR #185); seed:rxn09353; unknown transporter

Subsystem: Transport [c, er]